A KEGG organism pathway
Organism: Mycolicibacterium farcinogenes (Prokaryotes > Bacteria > Actinomycetota > Mycolicibacterium)
The steps and any description are KEGG's general ones. This genome's genes are matched to them by orthology.

[Reaction sequence 1]
Step 1: Pyruvate => (S)-2-Acetolactate. (S)-2-Acetolactate + CO2 <=> 2 Pyruvate (R00226, EC 2.2.1.6). Catalysed by acetolactate synthase I/II/III large subunit: K6L26_13005, K6L26_20935, K6L26_25210; acetolactate synthase I/III small subunit: ilvN (K6L26_20930).
Step 2: (S)-2-Acetolactate <=> 3-Hydroxy-3-methyl-2-oxobutanoic acid (R05071, EC 1.1.1.86). Catalysed by ketol-acid reductoisomerase: ilvC (K6L26_20925).
Step 3: 3-Hydroxy-3-methyl-2-oxobutanoic acid => (R)-2,3-Dihydroxy-3-methylbutanoate. (R)-2,3-Dihydroxy-3-methylbutanoate + NADP+ <=> 3-Hydroxy-3-methyl-2-oxobutanoic acid + NADPH + H+ (R04440, EC 1.1.1.86). Catalysed by ketol-acid reductoisomerase: ilvC.
Alternative to steps 2-3: (S)-2-Acetolactate => (R)-2,3-Dihydroxy-3-methylbutanoate. (R)-2,3-Dihydroxy-3-methylbutanoate + NADP+ <=> (S)-2-Acetolactate + NADPH + H+ (R04439, EC 1.1.1.86). Catalysed by ketol-acid reductoisomerase: ilvC.
Step 4: (R)-2,3-Dihydroxy-3-methylbutanoate => 3-Methyl-2-oxobutanoic acid. (R)-2,3-Dihydroxy-3-methylbutanoate <=> 3-Methyl-2-oxobutanoic acid + H2O (R04441, EC 4.2.1.9). Catalysed by dihydroxy-acid dehydratase: ilvD (K6L26_00235).
Step 5: 3-Methyl-2-oxobutanoic acid <=> L-Valine. L-Valine + 2-Oxoglutarate <=> 3-Methyl-2-oxobutanoic acid + L-Glutamate (R01214, EC 2.6.1.42). Catalysed by branched-chain amino acid aminotransferase: K6L26_13390.
Step 6: New starting compound: 2-Oxobutanoate => (S)-2-Aceto-2-hydroxybutanoate. Pyruvate + 2-Oxobutanoate <=> (S)-2-Aceto-2-hydroxybutanoate + CO2 (R08648, EC 2.2.1.6). Catalysed by acetolactate synthase I/II/III large subunit: K6L26_13005, K6L26_20935, K6L26_25210; acetolactate synthase I/III small subunit: ilvN.
Step 7: (S)-2-Aceto-2-hydroxybutanoate <=> (R)-3-Hydroxy-3-methyl-2-oxopentanoate (R05069, EC 1.1.1.86). Catalysed by ketol-acid reductoisomerase: ilvC.
Step 8: (R)-3-Hydroxy-3-methyl-2-oxopentanoate => (R)-2,3-Dihydroxy-3-methylpentanoate. (R)-2,3-Dihydroxy-3-methylpentanoate + NADP+ <=> (R)-3-Hydroxy-3-methyl-2-oxopentanoate + NADPH + H+ (R05068, EC 1.1.1.86). Catalysed by ketol-acid reductoisomerase: ilvC.
Step 9: (R)-2,3-Dihydroxy-3-methylpentanoate => (S)-3-Methyl-2-oxopentanoic acid. (R)-2,3-Dihydroxy-3-methylpentanoate <=> (S)-3-Methyl-2-oxopentanoic acid + H2O (R05070, EC 4.2.1.9). Catalysed by dihydroxy-acid dehydratase: ilvD.
Step 10: (S)-3-Methyl-2-oxopentanoic acid <=> L-Isoleucine. L-Isoleucine + 2-Oxoglutarate <=> (S)-3-Methyl-2-oxopentanoic acid + L-Glutamate (R02199, EC 2.6.1.42). Catalysed by branched-chain amino acid aminotransferase: K6L26_13390.

[Reaction sequence 2]
Step 1: Oxaloacetate + Acetyl-CoA => Citrate. Citrate + CoA <=> Acetyl-CoA + H2O + Oxaloacetate (R00351, EC 2.3.3.1, 2.3.3.5). Catalysed by citrate synthase: K6L26_06900, K6L26_06920; 2-methylcitrate synthase: K6L26_11720.
Step 2: Citrate => Isocitrate. Citrate <=> cis-Aconitate + H2O (R01325, EC 4.2.1.3). Catalysed by aconitate hydratase A / 2-methylisocitrate dehydratase: K6L26_17760. Then: Isocitrate <=> cis-Aconitate + H2O (R01900, EC 4.2.1.3). Catalysed by aconitate hydratase A / 2-methylisocitrate dehydratase: K6L26_17760. Alternatively: Citrate <=> Isocitrate (R01324, EC 4.2.1.3). Catalysed by aconitate hydratase A / 2-methylisocitrate dehydratase: K6L26_17760.
Step 3: Isocitrate => 2-Oxoglutarate. Isocitrate + NADP+ <=> Oxalosuccinate + NADPH + H+ (R01899, EC 1.1.1.42). Catalysed by isocitrate dehydrogenase: K6L26_24250. Then: Oxalosuccinate <=> 2-Oxoglutarate + CO2 (R00268, EC 1.1.1.42). Catalysed by isocitrate dehydrogenase: K6L26_24250. Alternatively: Isocitrate + NADP+ <=> 2-Oxoglutarate + CO2 + NADPH + H+ (R00267, EC 1.1.1.42). Catalysed by isocitrate dehydrogenase: K6L26_24250.

[Reaction sequence 3]
Step 1: L-Glutamate => N-Acetyl-L-glutamate. Acetyl-CoA + L-Glutamate <=> CoA + N-Acetyl-L-glutamate (R00259, EC 2.3.1.1). Catalysed by amino-acid N-acetyltransferase: K6L26_19545; glutamate N-acetyltransferase / amino-acid N-acetyltransferase: argJ (K6L26_14740); N-acetylglutamate synthase: K6L26_27420.
Step 2: N-Acetyl-L-glutamate => N-Acetyl-L-glutamate 5-phosphate. ATP + N-Acetyl-L-glutamate <=> ADP + N-Acetyl-L-glutamate 5-phosphate (R02649, EC 2.7.2.8). Catalysed by acetylglutamate kinase: argB (K6L26_14745).
Step 3: N-Acetyl-L-glutamate 5-phosphate => N-Acetyl-L-glutamate 5-semialdehyde. N-Acetyl-L-glutamate 5-semialdehyde + Orthophosphate + NADP+ <=> N-Acetyl-L-glutamate 5-phosphate + NADPH + H+ (R03443, EC 1.2.1.38). Catalysed by N-acetyl-gamma-glutamyl-phosphate reductase: argC (K6L26_14735).
Step 4: N-Acetyl-L-glutamate 5-semialdehyde => N-Acetylornithine. N-Acetylornithine + 2-Oxoglutarate <=> N-Acetyl-L-glutamate 5-semialdehyde + L-Glutamate (R02283, EC 2.6.1.11). Catalysed by acetylornithine/N-succinyldiaminopimelate aminotransferase: K6L26_14750.
Step 5: N-Acetylornithine => L-Ornithine. N-Acetylornithine + L-Glutamate <=> L-Ornithine + N-Acetyl-L-glutamate (R02282, EC 2.3.1.35). Catalysed by glutamate N-acetyltransferase / amino-acid N-acetyltransferase: argJ.

[Reaction sequence 4]
Step 1: 3-Methyl-2-oxobutanoic acid + Acetyl-CoA => alpha-Isopropylmalate. alpha-Isopropylmalate + CoA <=> Acetyl-CoA + 3-Methyl-2-oxobutanoic acid + H2O (R01213, EC 2.3.3.13). Catalysed by 2-isopropylmalate synthase: leuA (K6L26_03805), K6L26_17355.
Step 2: alpha-Isopropylmalate => (2R,3S)-3-Isopropylmalate. alpha-Isopropylmalate <=> 2-Isopropylmaleate + H2O (R03968, EC 4.2.1.33). Catalysed by 3-isopropylmalate/(R)-2-methylmalate dehydratase large subunit: leuC (K6L26_20850), K6L26_29355; 3-isopropylmalate/(R)-2-methylmalate dehydratase small subunit: leuD (K6L26_20845), K6L26_29360. Then: (2R,3S)-3-Isopropylmalate <=> 2-Isopropylmaleate + H2O (R04001, EC 4.2.1.33). Catalysed by 3-isopropylmalate/(R)-2-methylmalate dehydratase large subunit: leuC, K6L26_29355; 3-isopropylmalate/(R)-2-methylmalate dehydratase small subunit: leuD, K6L26_29360.
Step 3: (2R,3S)-3-Isopropylmalate => 4-Methyl-2-oxopentanoate. (2R,3S)-3-Isopropylmalate + NAD+ <=> (2S)-2-Isopropyl-3-oxosuccinate + NADH + H+ (R04426, EC 1.1.1.85). Catalysed by 3-isopropylmalate dehydrogenase: K6L26_16945, K6L26_20900. Then: 4-Methyl-2-oxopentanoate + CO2 <=> (2S)-2-Isopropyl-3-oxosuccinate (R01652). Non-enzymatic.

[Reaction sequence 5]
Step 1: L-Aspartate => 4-Phospho-L-aspartate. ATP + L-Aspartate <=> ADP + 4-Phospho-L-aspartate (R00480, EC 2.7.2.4). Catalysed by aspartate kinase: K6L26_03965.
Step 2: 4-Phospho-L-aspartate => L-Aspartate 4-semialdehyde. L-Aspartate 4-semialdehyde + Orthophosphate + NADP+ <=> 4-Phospho-L-aspartate + NADPH + H+ (R02291, EC 1.2.1.11). Catalysed by aspartate-semialdehyde dehydrogenase: K6L26_03970.
Step 3: L-Aspartate 4-semialdehyde => L-2,4-Diaminobutanoate. L-Glutamate + L-Aspartate 4-semialdehyde <=> 2-Oxoglutarate + L-2,4-Diaminobutanoate (R06977, EC 2.6.1.76). Catalysed by diaminobutyrate-2-oxoglutarate transaminase: K6L26_05165, ectB (K6L26_14245).
Step 4: L-2,4-Diaminobutanoate => N(gamma)-Acetyldiaminobutyrate. L-2,4-Diaminobutanoate + Acetyl-CoA <=> N(gamma)-Acetyldiaminobutyrate + CoA (R06978, EC 2.3.1.178). Catalysed by L-2,4-diaminobutyric acid acetyltransferase: ectA (K6L26_14240).
Step 5: N(gamma)-Acetyldiaminobutyrate => Ectoine. N(gamma)-Acetyldiaminobutyrate <=> H2O + Ectoine (R06979, EC 4.2.1.108). Catalysed by L-ectoine synthase: K6L26_14250.

[Reaction sequence 6 (genes listed for only part of it)]
Step 1: Pyruvate => (R)-2-Methylmalate. Reaction R07399. No gene is listed for this step.
Step 2: (R)-2-Methylmalate => 2-Methylmaleate. (R)-2-Methylmalate <=> 2-Methylmaleate + H2O (R03896, EC 4.2.1.35). Catalysed by 3-isopropylmalate/(R)-2-methylmalate dehydratase large subunit: leuC, K6L26_29355; 3-isopropylmalate/(R)-2-methylmalate dehydratase small subunit: leuD, K6L26_29360.
Step 3: 2-Methylmaleate => D-erythro-3-Methylmalate. 2-Methylmaleate + H2O <=> D-erythro-3-Methylmalate (R03898, EC 4.2.1.35). Catalysed by 3-isopropylmalate/(R)-2-methylmalate dehydratase large subunit: leuC, K6L26_29355; 3-isopropylmalate/(R)-2-methylmalate dehydratase small subunit: leuD, K6L26_29360.
Step 4: D-erythro-3-Methylmalate => 2-Oxobutanoate. 2-Oxobutanoate + CO2 + NADH + H+ <=> D-erythro-3-Methylmalate + NAD+ (R00994, EC 1.1.1.85). Catalysed by 3-isopropylmalate dehydrogenase: K6L26_16945, K6L26_20900.

[Further reactions]
2-Oxoglutarate <=> L-Glutamate. L-Alanine + 2-Oxoglutarate <=> Pyruvate + L-Glutamate (R00258, EC 2.6.1.2). Catalysed by alanine-synthesizing transaminase: K6L26_28445.
2-Oxoglutarate => Succinyl-CoA. 2 Reduced ferredoxin + Succinyl-CoA + CO2 + 2 H+ <=> 2 Oxidized ferredoxin + 2-Oxoglutarate + CoA (R01197, EC 1.2.7.11, 1.2.7.3). Catalysed by 2-oxoglutarate/2-oxoacid ferredoxin oxidoreductase subunit alpha: K6L26_12030; 2-oxoglutarate/2-oxoacid ferredoxin oxidoreductase subunit beta: K6L26_12035.
2-Oxoglutarate => Succinyl-CoA. 2-Oxoglutarate + CoA + NAD+ <=> Succinyl-CoA + CO2 + NADH + H+ (R08549, EC 1.2.1.105). Catalysed by dihydrolipoyl dehydrogenase: lpdA (K6L26_27075); multifunctional 2-oxoglutarate metabolism enzyme: K6L26_09840.
2-Oxoadipate => Glutaryl-CoA. 2-Oxoadipate + CoA + NAD+ <=> Glutaryl-CoA + CO2 + NADH + H+ (R01933, EC 1.2.1.-). Catalysed by dihydrolipoyl dehydrogenase: lpdA.
Pyruvate => Acetyl-CoA. Pyruvate + CoA + NAD+ <=> Acetyl-CoA + CO2 + NADH + H+ (R00209, EC 1.2.1.104). Catalysed by pyruvate dehydrogenase E1 component: aceE (K6L26_13150); dihydrolipoyl dehydrogenase: lpdA; pyruvate dehydrogenase E2 component (dihydrolipoyllysine-residue acetyltransferase): sucB (K6L26_13355).
Pyruvate => Acetyl-CoA. 2 Reduced ferredoxin + Acetyl-CoA + CO2 + 2 H+ <=> 2 Oxidized ferredoxin + Pyruvate + CoA (R01196, EC 1.2.7.11). Catalysed by 2-oxoglutarate/2-oxoacid ferredoxin oxidoreductase subunit alpha: K6L26_12030; 2-oxoglutarate/2-oxoacid ferredoxin oxidoreductase subunit beta: K6L26_12035.
3-Methyl-2-oxobutanoic acid => 2-Methylpropanoyl-CoA. 3-Methyl-2-oxobutanoic acid + CoA + NAD+ <=> 2-Methylpropanoyl-CoA + CO2 + NADH + H+ (R01210, EC 1.2.1.25). Catalysed by 2-oxoisovalerate dehydrogenase E1 component subunit alpha: pdhA (K6L26_11565); 2-oxoisovalerate dehydrogenase E1 component subunit beta: K6L26_11570; dihydrolipoyl dehydrogenase: lpdA; 2-oxoisovalerate dehydrogenase E2 component (dihydrolipoyl transacylase): K6L26_11575; 2-oxoisovalerate dehydrogenase E1 component: K6L26_20535.
2-Oxobutanoate <=> (S)-2-Aminobutanoate. (S)-2-Aminobutanoate + 2-Oxoglutarate <=> 2-Oxobutanoate + L-Glutamate (R10991, EC 2.6.1.42). Catalysed by branched-chain amino acid aminotransferase: K6L26_13390.
(S)-3-Methyl-2-oxopentanoic acid => (S)-2-Methylbutanoyl-CoA. (S)-3-Methyl-2-oxopentanoic acid + CoA + NAD+ <=> (S)-2-Methylbutanoyl-CoA + CO2 + NADH + H+ (R03171, EC 1.2.1.25). Catalysed by 2-oxoisovalerate dehydrogenase E1 component subunit alpha: pdhA; 2-oxoisovalerate dehydrogenase E1 component subunit beta: K6L26_11570; dihydrolipoyl dehydrogenase: lpdA; 2-oxoisovalerate dehydrogenase E2 component (dihydrolipoyl transacylase): K6L26_11575; 2-oxoisovalerate dehydrogenase E1 component: K6L26_20535.
alpha-Isopropylmalate => (2R,3S)-3-Isopropylmalate. (2R,3S)-3-Isopropylmalate <=> alpha-Isopropylmalate (R10170, EC 4.2.1.33). Catalysed by 3-isopropylmalate/(R)-2-methylmalate dehydratase large subunit: leuC, K6L26_29355; 3-isopropylmalate/(R)-2-methylmalate dehydratase small subunit: leuD, K6L26_29360.
(2R,3S)-3-Isopropylmalate => 4-Methyl-2-oxopentanoate. (2R,3S)-3-Isopropylmalate + NAD+ <=> 4-Methyl-2-oxopentanoate + CO2 + NADH + H+ (R10052, EC 1.1.1.85). Catalysed by 3-isopropylmalate dehydrogenase: K6L26_16945, K6L26_20900.
4-Methyl-2-oxopentanoate <=> L-Leucine. L-Leucine + 2-Oxoglutarate <=> 4-Methyl-2-oxopentanoate + L-Glutamate (R01090, EC 2.6.1.42). Catalysed by branched-chain amino acid aminotransferase: K6L26_13390.
4-Methyl-2-oxopentanoate => 3-Methylbutanoyl-CoA. 4-Methyl-2-oxopentanoate + CoA + NAD+ <=> 3-Methylbutanoyl-CoA + CO2 + NADH + H+ (R01651, EC 1.2.1.25). Catalysed by 2-oxoisovalerate dehydrogenase E1 component subunit alpha: pdhA; 2-oxoisovalerate dehydrogenase E1 component subunit beta: K6L26_11570; dihydrolipoyl dehydrogenase: lpdA; 2-oxoisovalerate dehydrogenase E2 component (dihydrolipoyl transacylase): K6L26_11575; 2-oxoisovalerate dehydrogenase E1 component: K6L26_20535.
2-(2'-Methylthio)ethylmalic acid <=> 3-(2'-Methylthio)ethylmalic acid (R08620, EC 4.2.1.170). Catalysed by 3-isopropylmalate/(R)-2-methylmalate dehydratase large subunit: leuC, K6L26_29355.
Links 2-Oxo-5-methylthiopentanoic acid and Homomethionine. 2-Oxo-5-methylthiopentanoic acid + L-Amino acid <=> Homomethionine + 2-Oxo acid (R08622, EC 2.6.1.-). Catalysed by branched-chain amino acid aminotransferase: K6L26_13390.
2-(3'-Methylthio)propylmalic acid <=> 3-(3'-Methylthio)propylmalic acid (R08624, EC 4.2.1.170). Catalysed by 3-isopropylmalate/(R)-2-methylmalate dehydratase large subunit: leuC, K6L26_29355.
Links 2-Oxo-6-methylthiohexanoic acid and Dihomomethionine. 2-Oxo-6-methylthiohexanoic acid + L-Amino acid <=> Dihomomethionine + 2-Oxo acid (R08626, EC 2.6.1.-). Catalysed by branched-chain amino acid aminotransferase: K6L26_13390.
2-(4'-Methylthio)butylmalic acid <=> 3-(4'-Methylthio)butylmalic acid (R08628, EC 4.2.1.170). Catalysed by 3-isopropylmalate/(R)-2-methylmalate dehydratase large subunit: leuC, K6L26_29355.
2-(5'-Methylthio)pentylmalic acid <=> 3-(5'-Methylthio)pentylmalic acid (R08634, EC 4.2.1.170). Catalysed by 3-isopropylmalate/(R)-2-methylmalate dehydratase large subunit: leuC, K6L26_29355.
2-(6'-Methylthio)hexylmalic acid <=> 3-(6'-Methylthio)hexylmalic acid (R08641, EC 4.2.1.170). Catalysed by 3-isopropylmalate/(R)-2-methylmalate dehydratase large subunit: leuC, K6L26_29355.
2-(7'-Methylthio)heptylmalic acid <=> 3-(7'-Methylthio)heptylmalic acid (R08645, EC 4.2.1.170). Catalysed by 3-isopropylmalate/(R)-2-methylmalate dehydratase large subunit: leuC, K6L26_29355.

The pathway described above: 2-Oxocarboxylic acid metabolism - Mycolicibacterium farcinogenes
KEGG pathway mfg01210
Class: Pathway map

[Modules complete in this genome]
Valine/isoleucine biosynthesis, pyruvate => valine / 2-oxobutanoate => isoleucine (M00019)
Ornithine biosynthesis, glutamate => ornithine (M00028)
Ectoine biosynthesis, aspartate => ectoine (M00033)
Citrate cycle, first carbon oxidation, oxaloacetate => 2-oxoglutarate (M00010)
Citrate cycle, second carbon oxidation, 2-oxoglutarate => oxaloacetate (M00011)
Leucine biosynthesis, 2-oxoisovalerate => 2-oxoisocaproate (M00432)
Pyruvate oxidation, pyruvate => acetyl-CoA (M00307)
